iECP_1309 (pascalaldo/bigg_models_data): Folate Metabolism
Organism: an organism or community that the file does not name
9 reactions and 10 genes.

- H2O + Nicotinamide adenine dinucleotide + Glycolaldehyde → Glycolate + 2 H+ + Nicotinamide adenine dinucleotide - reduced in the cytosol. Glycolaldehyde dehydrogenase (EC 1.2.1.21), encoded by ECP_1420.
- 5-Formyltetrahydrofolate + H+ → H2O + 5,10-Methenyltetrahydrofolate in the cytosol. Aminomethyltransferase (EC 2.1.2.10), encoded by ECP_2904.
- H2O + 5,10-Methenyltetrahydrofolate ⇌ 10-Formyltetrahydrofolate + H+ in the cytosol. methenyltetrahydrofolate cyclohydrolase (EC 1.5.1.15, 3.5.4.9), encoded by ECP_0590.
- H2O + 10-Formyltetrahydrofolate → 5,6,7,8-Tetrahydrofolate + Formate + H+ in the cytosol. formyltetrahydrofolate deformylase (EC 3.5.1.10), encoded by ECP_1279.
- ATP + 5,6,7,8-Tetrahydrofolate + Formate → 10-Formyltetrahydrofolate + Phosphate + ADP in the cytosol. formate-tetrahydrofolate ligase (EC 6.3.4.3), no gene assigned.
- Nicotinamide adenine dinucleotide + Glycine + 5,6,7,8-Tetrahydrofolate → CO2 + 5,10-Methylenetetrahydrofolate + Nicotinamide adenine dinucleotide - reduced + Ammonium in the cytosol. Glycine Cleavage System (EC 1.4.4.2, 1.8.1.4, 2.1.2.10), encoded by ECP_2897 and ECP_2896 and ECP_2898 and ECP_0123.
- Nicotinamide adenine dinucleotide phosphate + 5,10-Methylenetetrahydrofolate ⇌ 5,10-Methenyltetrahydrofolate + Nicotinamide adenine dinucleotide phosphate - reduced in the cytosol. methylenetetrahydrofolate dehydrogenase (NADP) (EC 1.5.1.5), encoded by ECP_0590.
- H2O + 5,10-Methenyltetrahydrofolate → 5-Formyltetrahydrofolate + H+ in the cytosol. Tetrahydrofolate aminomethyltransferase (EC 2.1.2.10), encoded by ECP_2552.
- Nicotinamide adenine dinucleotide - reduced + 5,10-Methylenetetrahydrofolate + 2 H+ → Nicotinamide adenine dinucleotide + 5-Methyltetrahydrofolate in the cytosol. 5,10-methylenetetrahydrofolate reductase (NADH) (EC 1.5.1.20), encoded by ECP_4155.